One subsystem of blankName (saracardoso/Metabolic_Models), a genome-scale metabolic model of Homo sapiens: 30 reactions and 6 genes.

- acetyl-[ACP] + H+ + malonyl-[ACP] => [ACP] + acetoacetyl-[ACP] + CO2 in the cytosol. MAR02152 (EC 2.3.1.85, 2.3.1.179), encoded by OXSM or FASN. PMID 11750882, 4452359, 6137188, 7567999, 7834997, 8962082.
- acetoacetyl-[ACP] + H+ + NADPH => (R)-3-hydroxybutanoyl-[ACP] + NADP+ in the cytosol. MAR02153 (EC 2.3.1.85, 2.3.1.86, 1.1.1.100), encoded by FASN. PMID 11750882, 4452359, 6137188, 7567999, 7834997, 8962082.
- (R)-3-hydroxybutanoyl-[ACP] => but-2-enoyl-[ACP] + H2O in the cytosol. MAR02154 (EC 2.3.1.85, 4.2.1.59), encoded by FASN. PMID 6137188, 8962082.
- but-2-enoyl-[ACP] + H+ + NADPH => butyryl-[ACP] + NADP+ in the cytosol. MAR02155 (EC 2.1.3.85, 1.3.1.39), encoded by PECR or MECR or FASN.
- butyryl-[ACP] + H+ + malonyl-[ACP] => [ACP] + 3-oxohexanoyl-[ACP] + CO2 in the cytosol. MAR02156 (EC 2.3.1.85, 2.3.1.41, 2.3.1.179), encoded by OXSM or FASN. PMID 11750882, 4452359, 6137188, 7567999, 7834997, 8962082.
- 3-oxohexanoyl-[ACP] + H+ + NADPH => D-3-hydroxyhexanoyl-[ACP] + NADP+ in the cytosol. MAR02157 (EC 2.3.1.85, 2.3.1.86, 1.1.1.100), encoded by FASN. PMID 11750882, 4452359, 6137188, 7567999, 7834997, 8962082.
- D-3-hydroxyhexanoyl-[ACP] => (2E)-hexenoyl-[ACP] + H2O in the cytosol. MAR02158 (EC 2.3.1.85, 4.2.1.59), encoded by FASN. PMID 7567999.
- (2E)-hexenoyl-[ACP] + H+ + NADPH => hexanoyl-[ACP] + NADP+ in the cytosol. MAR02159 (EC 2.3.1.85, 1.3.1.39), encoded by FASN. PMID 7567999.
- H+ + hexanoyl-[ACP] + malonyl-[ACP] => [ACP] + 3-oxooctanoyl-[ACP] + CO2 in the cytosol. MAR02160 (EC 2.3.1.85, 2.3.1.41, 2.3.1.179), encoded by OXSM or FASN. PMID 11750882, 4452359, 6137188, 7567999, 7834997, 8962082.
- 3-oxooctanoyl-[ACP] + H+ + NADPH => (R)-3-hydroxyoctanoyl-[ACP] + NADP+ in the cytosol. MAR02161 (EC 2.3.1.85, 2.3.1.86, 1.1.1.100), encoded by FASN. PMID 11750882, 4452359, 6137188, 7567999, 7834997, 8962082.
- (R)-3-hydroxyoctanoyl-[ACP] => (2E)-octenoyl-[ACP] + H2O in the cytosol. MAR02162 (EC 2.3.1.85, 4.2.1.59), encoded by FASN. PMID 7567999.
- (2E)-octenoyl-[ACP] + H+ + NADPH => NADP+ + octanoyl-[ACP] in the cytosol. MAR02163 (EC 2.3.1.85, 1.3.1.39), encoded by FASN. PMID 7567999.
- H+ + malonyl-[ACP] + octanoyl-[ACP] => [ACP] + 3-oxodecanoyl-[ACP] + CO2 in the cytosol. MAR02164 (EC 2.3.1.85, 2.3.1.41, 2.3.1.179), encoded by OXSM or FASN. PMID 11750882, 4452359, 6137188, 7567999, 7834997, 8962082.
- 3-oxodecanoyl-[ACP] + H+ + NADPH => (R)-3-hydroxydecanoyl-[ACP] + NADP+ in the cytosol. MAR02165 (EC 2.3.1.85, 2.3.1.86, 1.1.1.100), encoded by FASN. PMID 11750882, 4452359, 6137188, 7567999, 7834997, 8962082.
- (R)-3-hydroxydecanoyl-[ACP] => (2E)-decenoyl-[ACP] + H2O in the cytosol. MAR02166 (EC 2.3.1.85, 4.2.1.59), encoded by FASN. PMID 7567999.
- (2E)-decenoyl-[ACP] + H+ + NADPH => decanoyl-[ACP] + NADP+ in the cytosol. MAR02167 (EC 2.3.1.85, 1.3.1.39), encoded by FASN. PMID 7567999.
- decanoyl-[ACP] + H+ + malonyl-[ACP] => [ACP] + 3-oxododecanoyl-[ACP] + CO2 in the cytosol. MAR02168 (EC 2.3.1.85, 2.3.1.41, 2.3.1.179), encoded by OXSM or FASN. PMID 11750882, 4452359, 6137188, 7567999, 7834997, 8962082.
- 3-oxododecanoyl-[ACP] + H+ + NADPH => D-3-hydroxydodecanoyl-[ACP] + NADP+ in the cytosol. MAR02169 (EC 2.3.1.85, 2.3.1.86, 1.1.1.100), encoded by FASN. PMID 11750882, 4452359, 6137188, 7567999, 7834997, 8962082.
- D-3-hydroxydodecanoyl-[ACP] => (2E)-dodecenoyl-[ACP] + H2O in the cytosol. MAR02170 (EC 2.3.1.85, 4.2.1.59), encoded by FASN. PMID 7567999.
- (2E)-dodecenoyl-[ACP] + H+ + NADPH => dodecanoyl-[ACP] + NADP+ in the cytosol. MAR02171 (EC 2.3.1.85, 1.3.1.39), encoded by FASN. PMID 7567999.
- dodecanoyl-[ACP] + H+ + malonyl-[ACP] => [ACP] + 3-oxotetradecanoyl-[ACP] + CO2 in the cytosol. MAR02173 (EC 2.3.1.85, 2.3.1.41, 2.3.1.179), encoded by OXSM or FASN. PMID 11750882, 4452359, 6137188, 7567999, 7834997, 8962082.
- 3-oxotetradecanoyl-[ACP] + H+ + NADPH => HMA + NADP+ in the cytosol. MAR02174 (EC 2.3.1.85, 2.3.1.86, 1.1.1.100), encoded by FASN. PMID 11750882, 4452359, 6137188, 7567999, 7834997, 8962082.
- HMA => (2E)-tetradecenoyl-[ACP] + H2O in the cytosol. MAR02175 (EC 2.3.1.85, 4.2.1.59), encoded by FASN. PMID 7567999.
- (2E)-tetradecenoyl-[ACP] + H+ + NADPH => NADP+ + tetradecanoyl-[ACP] in the cytosol. MAR02176 (EC 2.3.1.85, 1.3.1.39), encoded by FASN. PMID 7567999.
- H+ + malonyl-[ACP] + tetradecanoyl-[ACP] => [ACP] + 3-oxohexadecanoyl-[ACP] + CO2 in the cytosol. MAR02178 (EC 2.3.1.85, 2.3.1.41, 2.3.1.179), encoded by OXSM or FASN. PMID 11750882, 4452359, 6137188, 7567999, 7834997, 8962082.
- 3-oxohexadecanoyl-[ACP] + H+ + NADPH => (R)-3-hydroxypalmitoyl-[ACP] + NADP+ in the cytosol. MAR02179 (EC 2.3.1.85, 2.3.1.86, 1.1.1.100), encoded by FASN. PMID 11750882, 4452359, 6137188, 7567999, 7834997, 8962082.
- (R)-3-hydroxypalmitoyl-[ACP] => (2E)-hexadecenoyl-[ACP] + H2O in the cytosol. MAR02180 (EC 2.3.1.85, 4.2.1.59), encoded by FASN. PMID 7567999.
- (2E)-hexadecenoyl-[ACP] + H+ + NADPH => hexadecanoyl-[ACP] + NADP+ in the cytosol. MAR02181 (EC 2.3.1.85, 1.3.1.39), encoded by FASN. PMID 7567999.
- acetyl-CoA + ATP + HCO3- => ADP + H+ + malonyl-CoA + Pi in the cytosol. MAR04156 (EC 6.4.1.2), encoded by ACACB or ACACA. PMID 7732023, 16854592, 18455495, 10677481, 16721829, 17126822, 235695, 24055, 6116153, 6116159, 6116163, 6138355, 7732023, 9099716.
- acetyl-CoA + ATP + HCO3- => ADP + H+ + malonyl-CoA + Pi in the mitochondria. MAR04295 (EC 6.4.1.2), encoded by ACACB. PMID 10677481, 16721829, 17126822, 235695, 24055, 6116153, 6116159, 6116163, 6138355, 7732023, 9099716.

Genes: OXSM, FASN, PECR, MECR, ACACB, ACACA

Subsystem: Fatty acid biosynthesis (even-chain)